Generic genome-scale metabolic model of Homo sapiens (QuantitativeBiology/ai-hackathon-humangem): Lysine metabolism
Organism: Homo sapiens
42 reactions and 50 genes.

1. Glycine Hydroxymethyltransferase, Mitochondrial, EC 2.1.2.1
   3-hydroxy-N6,N6,N6-trimethyl-L-lysine + H+ → 4-trimethylammoniobutanal + glycine  (mitochondria)
   Genes: SHMT2
   Evidence: PMID 627563

2. L-2-aminoadipate:2-oxoglutarate aminotransferase, EC 2.6.1.39
   2-oxoadipate + glutamate ⇌ AKG + L-2-aminoadipate  (cytosol)
   Genes: AADAT
   Evidence: PMID 8087205

3. trimethyllysine hydroxylase, epsilon (AKG), EC 1.14.11.8
   AKG + N6,N6,N6-trimethyl-L-lysine + O2 → 3-hydroxy-N6,N6,N6-trimethyl-L-lysine + CO2 + succinate  (cytosol)
   Genes: TMLHE

4. serine hydroxymethyltransferase (3-hydroxy-N6,N6,N6-trimethyl-L-lysine), EC 2.1.2.1
   3-hydroxy-N6,N6,N6-trimethyl-L-lysine + H+ → 4-trimethylammoniobutanal + glycine  (cytosol)
   Genes: SHMT1

5. 4-Trimethylammoniobutanal:NAD+ 1-oxidoreductase, EC 1.2.1.47
   4-trimethylammoniobutanal + H2O + NAD+ → gamma-butyrobetaine + 2 H+ + NADH  (cytosol)
   Genes: ALDH9A1

6. gamma-butyrobetaine hydroxylase (AKG), EC 1.14.11.1
   AKG + gamma-butyrobetaine + O2 → CO2 + L-carnitine + succinate  (cytosol)
   Genes: BBOX1

7. [procollagen]-L-lysine,2-oxoglutarate:oxygen oxidoreductase (5-hydroxylating), EC 1.14.11.4
   [protein]-L-lysine + AKG + O2 → CO2 + procollagen-5-hydroxy-L-lysine + succinate  (cytosol)
   Genes: PLOD1 or PLOD3 or PLOD2

8. UDP-alpha-D-galactose:procollagen-5-hydroxy-L-lysine D-galactosyltransferase, EC 2.4.1.50
   procollagen-5-hydroxy-L-lysine + UDP-galactose → 5-(D-galactosyloxy)-L-lysine-procollagen + H+ + UDP  (cytosol)
   Genes: PLOD3 or COLGALT1 or COLGALT2

9. UDPglucose:5-(D-galactosyloxy)-L-lysine-procollagen D-glucosyltransferase, EC 2.4.1.66
   5-(D-galactosyloxy)-L-lysine-procollagen + UDP-glucose → 1,2-D-glucosyl-5-D-(galactosyloxy)-L-lysine-procollagen + H+ + UDP  (cytosol)
   Genes: PLOD3

10. (S)-2-amino-6-oxohexanoate hydro-lyase (spontaneous), EC 1.14.17.1
   1-piperideine-6-carboxylate + H+ + H2O ⇌ 2-aminoadipate 6-semialdehyde  (cytosol)
   Evidence: PMID 3443096, 3443096, 7759508, 7759508, 9763470, 3443096, 7759508, 3443096, 9763470, 7759508, 3443096, 9763470, 7759508, 9763470, 3443096, 9763470, 7759508, 3443096, 3443096, 9763470, 7759508, 9763470, 7759508, 3443096, 9763470, 7759508, 3443096, 9763470, 7759508, 9763470

11. L-2-aminoadipate-6-semialdehyde:NAD+ 6-oxidoreductase, EC 1.2.1.31
   2-aminoadipate 6-semialdehyde + H2O + NAD+ → 2 H+ + L-2-aminoadipate + NADH  (cytosol)
   Genes: ALDH7A1
   Evidence: PMID 2160277

12. L-lysine:oxygen 2-oxidoreductase (deaminating)
   FAD + H2O + lysine → 6-amino-2-oxohexanoate + FADH2 + H+ + NH3  (peroxisome)

13. 6-amino-2-oxohexanoate to delta1-piperideine-2-carboxylate conversion
   6-amino-2-oxohexanoate → delta1-piperideine-2-carboxylate + H2O  (peroxisome)

14. L-pipecolate:NAD+ 2-oxidoreductase
   delta1-piperideine-2-carboxylate + H+ + NADH → L-pipecolate + NAD+  (peroxisome)

15. L-Pipecolate:oxygen 1,6-oxidoreductase, EC 1.5.3.1, 1.5.3.7
   FAD + L-pipecolate → 1-piperideine-6-carboxylate + FADH2 + H+  (peroxisome)
   Genes: PIPOX

16. [histone H3]-lysine(4) N-trimethyltransferase ([protein]-L-lysine), EC 2.1.1.354
   [protein]-L-lysine + SAM → H+ + histone-N6-methyl-L-lysine + SAH  (nucleus)
   Genes: (KMT2C and KMT2B) or (KMT2C and KMT2D) or SETD1A or SUV39H1 or DOT1L or EZH2 or EZH1 or NSD2 or KMT5B or ASH1L or KMT2A or KMT5C or SETDB2 or SETD1B or SETDB1 or SETD7 or NSD3 or SUV39H2 or NSD1 or SETMAR or EHMT1 or SETD2 or KMT5A or EHMT2

17. S-Adenosyl-L-methionine:histone-L-lysine N6-methyltransferase, EC 2.1.1.354
   H+ + histone-N6-methyl-L-lysine + SAH ⇌ histone-L-lysine + SAM  (nucleus)
   Genes: (KMT2C and KMT2B) or (KMT2C and KMT2D) or SETD1A or SUV39H1 or DOT1L or EZH2 or EZH1 or NSD2 or KMT5B or ASH1L or KMT2A or KMT5C or SETDB2 or SETD1B or SETDB1 or SETD7 or NSD3 or SUV39H2 or NSD1 or SETMAR or EHMT1 or SETD2 or KMT5A or SMYD3 or EHMT2

18. [histone H3]-lysine(4) N-trimethyltransferase (histone-N6-methyl-L-lysine), EC 2.1.1.354
   histone-N6-methyl-L-lysine + SAM → [protein]-N6,N6-dimethyl-L-lysine + H+ + SAH  (nucleus)
   Genes: (KMT2C and KMT2B) or (KMT2C and KMT2D) or SETD1A or SUV39H1 or DOT1L or EZH2 or EZH1 or NSD2 or KMT5B or ASH1L or KMT2A or KMT5C or SETDB2 or SETD1B or SETDB1 or SETD7 or NSD3 or SUV39H2 or NSD1 or SETMAR or EHMT1 or SETD2 or KMT5A or EHMT2

19. S-adenosyl-L-methionine:cytochrome-c-L-lysine N6-methyltransferase, EC 2.1.1.354
   [protein]-N6,N6-dimethyl-L-lysine + SAM → [protein]-N6,N6,N6-trimethyl-L-lysine + H+ + SAH  (nucleus)
   Genes: (KMT2C and KMT2B) or (KMT2C and KMT2D) or SETD1A or SUV39H1 or DOT1L or EZH2 or EZH1 or NSD2 or KMT5B or ASH1L or KMT2A or KMT5C or SETDB2 or SETD1B or SETDB1 or SETD7 or NSD3 or SUV39H2 or NSD1 or SETMAR or EHMT1 or SETD2 or KMT5A or EHMT2

20. signal peptidase I ([protein]-N6,N6,N6-trimethyl-L-lysine), EC 3.4.21.89, 3.4.-.-
   [protein]-N6,N6,N6-trimethyl-L-lysine + H2O → [protein] + H+ + N6,N6,N6-trimethyl-L-lysine  (endoplasmic reticulum)
   Genes: SPCS1 and SPCS2 and SPCS3 and SEC11A and SEC11C

21. Hydroxylation of 2-Oxoadipate, EC 1.1.1.172
   2-oxoadipate + H+ + NADH ⇌ NAD+ + 2-hydroxyadipic acid  (cytosol)
   Evidence: PMID 21962087

22. Hydrolysis of Acetyl-Lysine, EC 3.5.1.17
   H2O + Acetyl-L-Lysine ⇌ acetate + lysine  (cytosol)
   Evidence: PMID 21962087

23. [protein] to [protein]-L-lysine conversion
   [protein] + lysine → [protein]-L-lysine + H2O  (cytosol)

24. [histone H3]-lysine(4) N-trimethyltransferase ([protein]-L-lysine), EC 2.1.1.354
   [protein]-L-lysine + SAM → [protein]-N6-methyl-L-lysine + H+ + SAH  (cytosol)
   Genes: (KMT2C and KMT2B) or (KMT2C and KMT2D) or SETD1A or SUV39H1 or DOT1L or NSD2 or KMT5B or ASH1L or KMT2A or KMT5C or SETDB2 or SETD1B or SETDB1 or SETD7 or NSD3 or SUV39H2 or NSD1 or SETMAR or EHMT1 or SETD2 or KMT5A or SMYD3 or EHMT2

25. S-adenosyl-L-methionine:cytochrome-c-L-lysine N6-methyltransferase, EC 2.1.1.354
   [protein]-N6-methyl-L-lysine + SAM → [protein]-N6,N6-dimethyl-L-lysine + H+ + SAH  (cytosol)
   Genes: (KMT2C and KMT2B) or (KMT2C and KMT2D) or SETD1A or SUV39H1 or DOT1L or NSD2 or KMT5B or ASH1L or KMT2A or KMT5C or SETDB2 or SETD1B or SETDB1 or SETD7 or NSD3 or SUV39H2 or NSD1 or SETMAR or EHMT1 or SETD2 or KMT5A or SMYD3 or EHMT2

26. S-adenosyl-L-methionine:cytochrome-c-L-lysine N6-methyltransferase, EC 2.1.1.354
   [protein]-N6,N6-dimethyl-L-lysine + SAM → [protein]-N6,N6,N6-trimethyl-L-lysine + H+ + SAH  (cytosol)
   Genes: (KMT2C and KMT2B) or (KMT2C and KMT2D) or SETD1A or SUV39H1 or DOT1L or NSD2 or KMT5B or ASH1L or KMT2A or KMT5C or SETDB2 or SETD1B or SETDB1 or SETD7 or NSD3 or SUV39H2 or NSD1 or SETMAR or EHMT1 or SETD2 or KMT5A or SMYD3 or EHMT2

27. signal peptidase I ([protein]-N6,N6,N6-trimethyl-L-lysine), EC 3.4.21.89, 3.4.-.-
   [protein]-N6,N6,N6-trimethyl-L-lysine + H2O → [protein] + H+ + N6,N6,N6-trimethyl-L-lysine  (cytosol)
   Genes: SPCS1 and SPCS2 and SPCS3 and SEC11A and SEC11C

28. Formation of Homocitrulline, EC 2.1.3.8
   carbamoyl-phosphate + lysine ⇌ H+ + Pi + Homocitrulline  (cytosol)
   Evidence: PMID 21962087

29. Acetylation of Lysine
   acetyl-CoA + lysine → CoA + H+ + Acetyl-L-Lysine  (mitochondria)
   Evidence: PMID 21962087

30. N6-(L-1,3-Dicarboxypropyl)-L-lysine:NADP+ oxidoreductase (L-lysine-forming), EC 1.5.1.8
   AKG + H+ + lysine + NADPH → H2O + NADP+ + saccharopine  (mitochondria)
   Genes: AASS

31. N6-(L-1,3-Dicarboxypropyl)-L-lysine:NAD+ oxidoreductase, EC 1.5.1.9
   H2O + NAD+ + saccharopine → 2-aminoadipate 6-semialdehyde + glutamate + H+ + NADH  (mitochondria)
   Genes: AASS or SCCPDH
   Evidence: PMID 235294, 4774398

32. L-2-aminoadipate-6-semialdehyde:NAD+ 6-oxidoreductase, EC 1.2.1.31
   2-aminoadipate 6-semialdehyde + H2O + NAD+ → 2 H+ + L-2-aminoadipate + NADH  (mitochondria)
   Genes: ALDH7A1

33. L-2-aminoadipate:2-oxoglutarate aminotransferase, EC 2.6.1.39
   2-oxoadipate + glutamate ⇌ AKG + L-2-aminoadipate  (mitochondria)
   Genes: AADAT
   Evidence: PMID 8087205

34. N6-(L-1,3-Dicarboxypropyl)-L-lysine:NADP+ oxidoreductase, EC 1.5.1.10
   H2O + NADP+ + saccharopine → 2-aminoadipate 6-semialdehyde + glutamate + H+ + NADPH  (mitochondria)
   Genes: AASS
   Evidence: PMID 2117549

35. oxoglutarate dehydrogenase (succinyl-transferring) (lipoamide), EC 1.2.4.2
   lipoamide + 2-(4-carboxy-1-hydroxybutyl)thiamine diphosphate → S-glutaryldihydrolipoamide + thiamin-PP  (mitochondria)
   Genes: (OGDH and DLST) or (DHTKD1 and DLST)
   Evidence: PMID 28757203, 32160276

36. Glutaryl-CoA:dihydrolipoamide S-succinyltransferase, EC 2.3.1.61
   CoA + S-glutaryldihydrolipoamide → dihydrolipoamide + glutaryl-CoA  (mitochondria)
   Genes: DLST
   Evidence: PMID 9620315, 28757203, 32160276

37. glutaryl-CoA to trans-delta-2-glutaryl-CoA conversion
   FAD + glutaryl-CoA → FADH2 + trans-delta-2-glutaryl-CoA  (mitochondria)
   Evidence: PMID 16573641, 18348873, 16111821
   Note: https://www.springer.com/gp/book/9789400957800

38. AU RNA binding methylglutaconyl-CoA hydratase, EC 4.2.1.-
   H2O + trans-delta-2-glutaryl-CoA → 3-hydroxy-glutaryl-CoA  (mitochondria)
   Genes: AUH
   Evidence: PMID 16573641, 18348873, 16111821
   Note: https://www.springer.com/gp/book/9789400957800

39. Formation of 3-Hydroxy-Glutarate
   H2O + 3-hydroxy-glutaryl-CoA → CoA + H+ + 3-Hydroxy-Glutarate  (mitochondria)
   Evidence: PMID 16573641, 18348873, 16111821
   Note: https://www.springer.com/gp/book/9789400957800

40. Formation of glutaconyl-CoA
   FAD + glutaryl-CoA → FADH2 + glutaconyl-CoA  (mitochondria)
   Evidence: PMID 16573641, 18348873, 16111821, 15922108
   Note: https://www.springer.com/gp/book/9789400957800

41. Formation of Glutaconic Acid
   H2O + glutaconyl-CoA → CoA + H+ + Glutaconate  (mitochondria)
   Evidence: PMID 16573641, 18348873, 16111821, 15922108
   Note: https://www.springer.com/gp/book/9789400957800

42. 2-oxoadipate decarboxylation, EC 1.2.4.-
   2-oxoadipate + H+ + thiamin-PP → CO2 + 2-(4-carboxy-1-hydroxybutyl)thiamine diphosphate  (mitochondria)
   Genes: OGDH or DHTKD1
   Evidence: PMID 29752936